Cardiolipin Biosynthesis CL(a-13:0/i-14:0/i-12:0/i-16:0)[rac] (SMP0389226)

Organism: Homo sapiens
Category: Metabolite Pathway / Metabolic

Description:
Cardiolipin (CL) is an important component of the inner mitochondrial membrane where it constitutes about 20% of the total lipid composition. It is essential for the optimal function of numerous enzymes that are involved in mitochondrial energy metabolism (Wikipedia). Cardiolipin biosynthesis occurs mainly in the mitochondria, but there also exists an alternative synthesis route for CDP-diacylglycerol that takes place in the endoplasmic reticulum. This second route may supplement this pathway. All membrane-localized enzymes are coloured dark green in the image. First, dihydroxyacetone phosphate (or glycerone phosphate) from glycolysis is used by the cytosolic enzyme glycerol-3-phosphate dehydrogenase [NAD(+)] to synthesize sn-glycerol 3-phosphate. Second, the mitochondrial outer membrane enzyme glycerol-3-phosphate acyltransferase esterifies an acyl-group to the sn-1 position of sn-glycerol 3-phosphate to form 1-acyl-sn-glycerol 3-phosphate (lysophosphatidic acid or LPA). Third, the enzyme 1-acyl-sn-glycerol-3-phosphate acyltransferase converts LPA into phosphatidic acid (PA or 1,2-diacyl-sn-glycerol 3-phosphate) by esterifying an acyl-group to the sn-2 position of the glycerol backbone. PA is then transferred to the inner mitochondrial membrane to continue cardiolipin synthesis. Fourth, magnesium-dependent phosphatidate cytidylyltransferase catalyzes the conversion of PA into CDP-diacylglycerol. Fifth, CDP-diacylglycerol--glycerol-3-phosphate 3-phosphatidyltransferase synthesizes phosphatidylglycerophosphate (PGP). Sixth, phosphatidylglycerophosphatase and protein-tyrosine phosphatase dephosphorylates PGP to form phosphatidylglycerol (PG). Last, cardiolipin synthase catalyzes the synthesis of cardiolipin by transferring a phosphatidyl group from a second CDP-diacylglycerol to PG. It requires a divalent metal cation cofactor.

Reactions among these elements:
1. Dihydroxyacetone phosphate + NADH => Glycerol 3-phosphate + NAD; catalyst: Glycerol-3-phosphate dehydrogenase [NAD(+)], cytoplasmic (GPD1)
2. Anteisotridecanoyl-CoA + Glycerol 3-phosphate => Coenzyme A + LysoPA(a-13:0/0:0); catalyst: Glycerol-3-phosphate acyltransferase (GPAM)
3. LysoPA(a-13:0/0:0) + Isotetradecanoyl-CoA => PA(a-13:0/i-14:0) + Coenzyme A; catalyst: 1-Acyl-sn-glycerol-3-phosphate acyltransferase epsilon (AGPAT5)
4. Cytidine triphosphate + PA(a-13:0/i-14:0) => Pyrophosphate + CDP-DG(a-13:0/i-14:0); catalyst: Phosphatidate cytidylyltransferase 2 (CDS2)
5. CDP-DG(a-13:0/i-14:0) + Glycerol 3-phosphate => PGP(a-13:0/i-14:0) + Cytidine monophosphate; catalyst: CDP-diacylglycerol--glycerol-3-phosphate 3-phosphatidyltransferase, mitochondrial (PGS1)

Proteins:
Glycerol-3-phosphate dehydrogenase [NAD(+)], cytoplasmic (GPD1, P21695); 1-Acyl-sn-glycerol-3-phosphate acyltransferase epsilon (AGPAT5, Q9NUQ2); Phosphatidate cytidylyltransferase 2 (CDS2, O95674); CDP-diacylglycerol--glycerol-3-phosphate 3-phosphatidyltransferase, mitochondrial (PGS1, Q32NB8); Phosphatidylglycerophosphatase and protein-tyrosine phosphatase 1 (PTPMT1, Q8WUK0); Cardiolipin synthase (CRLS1, Q9UJA2); Glycerol-3-phosphate acyltransferase

Genes in the diagram:
GPAM

Metabolites:
Anteisotridecanoyl-CoA; CDP-DG(a-13:0/i-14:0); CDP-DG(i-12:0/i-16:0); Coenzyme A; Cytidine monophosphate; Cytidine triphosphate; Dihydroxyacetone phosphate; Glycerol 3-phosphate; Hydrogen Ion; Isotetradecanoyl-CoA; LysoPA(a-13:0/0:0); NAD; NADH; PA(a-13:0/i-14:0); PG(16:0/16:0); PGP(a-13:0/i-14:0); Phosphate; Pyrophosphate; Water

References:
PMID 16678169, PMID 21173190, PMID 22409430, PMID 16460752, PMID 24549054, PMID 7772607, PMID 14702039, PMID 17974005